Methane metabolism in Bartonella henselae (strain ATCC 49882 / Houston 1)
Subsystem of Path2Models BMID000000140845, a genome-scale metabolic model of Bartonella henselae (strain ATCC 49882 / Houston 1). It holds 13 reactions and 15 genes.
The model assigns no subsystems; reactions are grouped by the KEGG pathway of their KEGG reaction, so a group may be only a fragment of its pathway. Arrows are two-way because the pipeline did not curate directions.

reaction | equation | compartment | EC | gene rule | PMID
MNXR2184_i: D-fructose-1,6-bisphosphate D-glyceraldehyde-3-phosphate-lyase (glycerone-phosphate-forming) | D-fructofuranose 1,6-bisphosphate(4-) <-> D-glyceraldehyde 3-phosphate + glycerone phosphate | intracellular | 4.1.2.13 | BH15060 | -
MNXR4195_i: 2-Phospho-D-glycerate 2,3-phosphomutase | 3-phospho-D-glycerate <-> 2-phospho-D-glycerate | intracellular | 5.4.2.1, 5.4.2.4 | BH12450 | -
MNXR1898_i: 2-phospho-D-glycerate hydro-lyase (phosphoenolpyruvate-forming) | H2O + phosphoenolpyruvate <-> 2-phospho-D-glycerate | intracellular | 4.2.1.11 | BH05720 | -
MNXR39683_i: D-Fructose-1,6-bisphosphate 1-phosphohydrolase | H2O + D-fructofuranose 1,6-bisphosphate(4-) <-> beta-D-fructofuranose 6-phosphate(2-) + phosphate | intracellular | 3.1.3.11 | BH10020 | -
MNXR39694_i: ATP:D-fructose-6-phosphate 1-phosphotransferase | H(+) + D-fructofuranose 1,6-bisphosphate(4-) + ADP <-> ATP + beta-D-fructofuranose 6-phosphate(2-) | intracellular | 2.7.1.11 | BH10020 | -
MNXR453_i: Acetate:CoA ligase (AMP-forming) | diphosphate(3-) + AMP + acetyl-CoA(4-) <-> CoA + acetate + ATP | intracellular | 6.2.1.1 | BH15410 | -
MNXR3464_i: (S)-malate:NAD+ oxidoreductase | H(+) + NADH(2-) + oxaloacetate <-> NAD(+) + (S)-malate | intracellular | 1.1.1.299, 1.1.1.37, 1.1.1.38 | BH16570 | -
MNXR32268_i: 3-Phosphoserine:2-oxoglutarate aminotransferase | 2-oxoglutarate + O-phospho-L-serine <-> 3-phospho-hydroxypyruvate + L-glutamate | intracellular | 2.6.1.52 | BH03780 | -
MNXR56605_i: pyruvate:ferredoxin 2-oxidoreductase (CoA-acetylating) | H(+) + CO(2) + reduced ferredoxin + acetyl-CoA(4-) <-> CoA + oxidized ferredoxin + pyruvate | intracellular | 1.2.7.-, 1.2.7.1 | BH05750 or BH05760 or BH05770 or BH05780 or BH16520 | -
MNXR4414_i: ATP:pyruvate,water phosphotransferase | H2O + pyruvate + ATP <-> 2 H(+) + AMP + phosphoenolpyruvate + phosphate | intracellular | 2.7.9.2 | BH15120 | -
MNXR2619_i: 5,10-Methylenetetrahydrofolate:glycine hydroxymethyltransferase | (6R)-5,10-methylenetetrahydrofolate + H2O + glycine <-> L-serine + (6S)-5,6,7,8-tetrahydrofolate | intracellular | 2.1.2.1 | BH07540 or BH12840 | -
MNXR18595_i: 5,10-methylenetetrahydromethanopterin:glycine hydroxymethyltransferase | H2O + glycine + 5,10-methylenetetrahydromethanopterin(3-) <-> L-serine + 5,6,7,8-tetrahydromethanopterin(3-) | intracellular | 2.1.2.-, 2.1.2.1 | BH07540 | -
MNXR5465_i: L-Serine:glyoxylate aminotransferase | L-serine + glyoxylate <-> glycine + 3-hydroxypyruvate | intracellular | 2.6.1.45 | BH07540 | -